indole-3-acetate biosynthesis VI (bacteria) in Phenylobacterium zucineum
Subsystem of Phenylobacterium-zucineum (paromita98/RECONSTRUCTION-OF-GENOME-SCALE-METABOLIC-MODEL), a genome-scale metabolic model of Phenylobacterium zucineum. It holds 3 reactions and 1 gene.

1. L-Tryptophan:2-oxoglutarate aminotransferase, EC 2.6.1.1, 2.6.1.57, 2.6.1.27
   2-Oxoglutarate + L-Tryptophan <=> L-Glutamate + Indolepyruvate  (cytosol)
   Genes: NC_011144_1_2597668_2598834

2. 5-Hydroxy-L-tryptophan:2-oxoglutarate aminotransferase, EC 2.6.1.1, 2.6.1.57, 2.6.1.27
   2-Oxoglutarate + 5-Hydroxy-L-tryptophan <=> L-Glutamate + 5-Hydroxyindolepyruvate  (cytosol)
   Genes: NC_011144_1_2597668_2598834

3. 3-(indol-3-yl)pyruvate carboxy-lyase [(2-indol-3-yl)acetaldehyde-forming], EC 4.1.1.43
   H+ + Indolepyruvate => CO2 + Indoleacetaldehyde  (cytosol)